One subsystem of C_acetobutylicum (DriesClose/Validation-PaRMMoSaHN), a genome-scale metabolic model of an organism or community that the file does not name: 9 reactions and 2 genes.

1. Testosterone:NADP+ 17-oxidoreductase, EC 1.1.1.64
   NADP + Testosterone ⇌ H+ + NADPH + Androstenedione  (cytosol)
   Genes: BCPNCO_15290
   KEGG R01838; MetaNetX MNXR107199

2. Estradiol-17beta:NAD+ 17-oxidoreductase, EC 1.1.1.62
   NAD + Estradiol ⇌ H+ + NADH + Estrone  (cytosol)
   Genes: BCPNCO_15290
   KEGG R02352; MetaNetX MNXR100722

3. Estradiol-17beta:NADP+ 17-oxidoreductase, EC 1.1.1.62
   NADP + Estradiol ⇌ H+ + NADPH + Estrone  (cytosol)
   Genes: BCPNCO_15290
   KEGG R02353; MetaNetX MNXR100715

4. Androsterone:NAD+ oxidoreductase, EC 1.1.1.213
   NAD + Androsterone ⇌ H+ + NADH + Androstanedione  (cytosol)
   Genes: BCPNCO_10105
   KEGG R02476; MetaNetX MNXR107533

5. Androsterone:NADP+ oxidoreductase, EC 1.1.1.213
   NADP + Androsterone ⇌ H+ + NADPH + Androstanedione  (cytosol)
   Genes: BCPNCO_10105
   KEGG R02477; MetaNetX MNXR107534

6. 3alpha,7alpha-Dihydroxy-5beta-cholestane:NAD+ oxidoreductase (B-specific), EC 1.1.1.213
   NAD + 5beta-Cholestane-3alpha,7alpha-diol ⇌ H+ + NADH + 7alpha-Hydroxy-5beta-cholestan-3-one  (cytosol)
   Genes: BCPNCO_10105
   KEGG R04818; MetaNetX MNXR109139

7. 3alpha,7alpha-Dihydroxy-5beta-cholestane:NADP+ oxidoreductase (B-specific), EC 1.1.1.213
   NADP + 5beta-Cholestane-3alpha,7alpha-diol ⇌ H+ + NADPH + 7alpha-Hydroxy-5beta-cholestan-3-one  (cytosol)
   Genes: BCPNCO_10105
   KEGG R04819; MetaNetX MNXR109140

8. 3alpha,7alpha,12alpha-Trihydroxy-5beta-cholestane:NAD+ oxidoreductase (B-specific), EC 1.1.1.213
   NAD + 3alpha,7alpha,12alpha-Trihydroxycoprostane ⇌ H+ + NADH + 7alpha,12alpha-Dihydroxy-5beta-cholestan-3-one  (cytosol)
   Genes: BCPNCO_10105
   KEGG R04824; MetaNetX MNXR109142

9. 3alpha,7alpha,12alpha-Trihydroxy-5beta-cholestane:NADP+ oxidoreductase (B-specific), EC 1.1.1.213
   NADP + 3alpha,7alpha,12alpha-Trihydroxycoprostane ⇌ H+ + NADPH + 7alpha,12alpha-Dihydroxy-5beta-cholestan-3-one  (cytosol)
   Genes: BCPNCO_10105
   KEGG R04825; MetaNetX MNXR109143

Genes: BCPNCO_15290, BCPNCO_10105

Subsystem: testosterone and androsterone degradation to androstendione